# Carbapenem biosynthesis - Azospirillum sp. TSH58
KEGG pathway azt00332
Organism: Azospirillum sp. TSH58 (Prokaryotes > Bacteria > Alphaproteobacteria > Azospirillum)
The steps and any description are KEGG's general ones. This genome's genes are matched to them by orthology.
Only part of this genome's gene assignments is listed here.
Class: Metabolism > Biosynthesis of other secondary metabolites

## Reactions
- L-Glutamate => L-Glutamyl 5-phosphate. ATP + L-Glutamate <=> ADP + L-Glutamyl 5-phosphate (R00239, EC 2.7.2.11). Catalysed by glutamate 5-kinase: TSH58p_13740.
- L-Glutamyl 5-phosphate => L-Glutamate 5-semialdehyde. L-Glutamate 5-semialdehyde + Orthophosphate + NADP+ <=> L-Glutamyl 5-phosphate + NADPH + H+ (R03313, EC 1.2.1.41). Catalysed by glutamate-5-semialdehyde dehydrogenase: TSH58p_13720.
